Pathway: Nicotinate and nicotinamide metabolism - Lacticaseibacillus paracasei subsp. paracasei
KEGG pathway lpap00760
Organism: Lacticaseibacillus paracasei subsp. paracasei (Prokaryotes > Bacteria > Bacilli > Lacticaseibacillus)
Genes are placed on KEGG's reference pathway by orthology. The organism may not use every step.
Class: Metabolism > Metabolism of cofactors and vitamins

[Reactions]
  Nicotinate D-ribonucleotide <=> Deamino-NAD+. ATP + Nicotinate D-ribonucleotide <=> Diphosphate + Deamino-NAD+ (R03005, EC 2.7.7.18). Catalysed by nicotinate-nucleotide adenylyltransferase: LBPC_1609.
  Deamino-NAD+ => NAD+. ATP + Deamino-NAD+ + Ammonia <=> AMP + Diphosphate + NAD+ (R00189, EC 6.3.1.5). Catalysed by NAD+ synthase: LBPC_1718.
  Succinate semialdehyde => Succinate. Succinate semialdehyde + NAD+ + H2O <=> Succinate + NADH + H+ (R00713, EC 1.2.1.16). Catalysed by succinate-semialdehyde dehydrogenase / glutarate-semialdehyde dehydrogenase: LBPC_2209.
  Succinate semialdehyde => Succinate. Succinate semialdehyde + NADP+ + H2O <=> Succinate + NADPH + H+ (R00714, EC 1.2.1.16, 1.2.1.79). Catalysed by succinate-semialdehyde dehydrogenase / glutarate-semialdehyde dehydrogenase: LBPC_2209.
  Nicotinate D-ribonucleotide <=> Nicotinate. Nicotinate D-ribonucleotide + Diphosphate + ADP + Orthophosphate <=> Nicotinate + 5-Phospho-alpha-D-ribose 1-diphosphate + ATP + H2O + H+ (R01724, EC 6.3.4.21). Catalysed by nicotinate phosphoribosyltransferase: LBPC_1721, LBPC_2707.
  Nicotinate D-ribonucleoside <=> Nicotinate. Nicotinate D-ribonucleoside + Orthophosphate <=> Nicotinate + alpha-D-Ribose 1-phosphate + H+ (R02295, EC 2.4.2.1). Catalysed by purine-nucleoside phosphorylase: LBPC_0263.
  Nicotinamide D-ribonucleotide <=> NAD+. ATP + Nicotinamide D-ribonucleotide <=> Diphosphate + NAD+ (R00137, EC 2.7.7.18). Catalysed by nicotinate-nucleotide adenylyltransferase: LBPC_1609.
  NAD+ => NADP+. ATP + NAD+ <=> ADP + NADP+ (R00104, EC 2.7.1.23). Catalysed by NAD+ kinase: LBPC_0843.
  NAD+ => Nicotinamide. NAD+ + Histone N6-acetyl-L-lysine + H2O <=> Nicotinamide + Histone-L-lysine + O-Acetyl-ADP-ribose + H+ (R10633, EC 2.3.1.286). Catalysed by NAD-dependent protein deacetylase/lipoamidase: LBPC_2558.
  NAD+ => Nicotinamide. NAD+ + Protein N6-acetyl-L-lysine + H2O <=> Nicotinamide + Protein lysine + O-Acetyl-ADP-ribose + H+ (R10634, EC 2.3.1.286). Catalysed by NAD-dependent protein deacetylase/lipoamidase: LBPC_2558.
  Nicotinamide-beta-riboside <=> Nicotinamide. Nicotinamide-beta-riboside + Orthophosphate <=> Nicotinamide + alpha-D-Ribose 1-phosphate (R02294, EC 2.4.2.1). Catalysed by purine-nucleoside phosphorylase: LBPC_0263.
